One subsystem of KBase model GCF_000027305.1, a genome-scale metabolic model of Haemophilus influenzae Rd KW20: 6 reactions and 6 genes.
The model file names no subsystems; reactions are grouped by the subsystem or pathway that their identifiers have in BiGG, VMH, KEGG or MetaCyc, so a group may be only a fragment of its pathway.

- NAD + L-Malate ⇌ NADH + Oxaloacetate + H+ in the cytosol. (S)-malate:NAD+ oxidoreductase (EC 1.1.1.299, 1.1.1.37), encoded by HI1210. KEGG R00342.
- ATP + CoA + Succinate ⇌ ADP + Phosphate + Succinyl-CoA in the cytosol. Succinate:CoA ligase (ADP-forming) (EC 6.2.1.5), encoded by HI1197 and HI1196. KEGG R00405.
- Succinyl-CoA + Dihydrolipoamide ⇌ CoA + S-Succinyldihydrolipoamide in the cytosol. succinyl-CoA:enzyme N6-(dihydrolipoyl)lysine S-succinyltransferase (EC 2.3.1.61), encoded by HI1661. KEGG R02570.
- Lipoamide + 3-Carboxy-1-hydroxypropyl-ThPP ⇌ TPP + S-Succinyldihydrolipoamide in the cytosol. 3-Carboxy-1-hydroxypropyl-ThPP:lipoamde (EC 1.2.4.2), encoded by HI1662. KEGG R03316.
- 2-Oxoglutarate + TPP + H+ → CO2 + 3-Carboxy-1-hydroxypropyl-ThPP in the cytosol. 2-Oxoglutarate:Thiamin diphosphate 2-oxidoreductase(decarboxylating (EC 1.2.4.2), encoded by HI1662. KEGG R00621.
- L-Malate ⇌ H2O + Fumarate in the cytosol. (S)-malate hydro-lyase (fumarate-forming) (EC 4.2.1.2), encoded by HI1398. KEGG R01082.

Genes: HI1662, HI1661, HI1210, HI1197, HI1196, HI1398

Subsystem: Citrate cycle (TCA cycle)